Metabolic pathways - Bdellovibrio bacteriovorus 109J (part 3 of 5)
KEGG pathway bbac01100
Organism: Bdellovibrio bacteriovorus 109J (Prokaryotes > Bacteria > Bdellovibrionota > Bdellovibrio)
Projected from a reference pathway through KEGG orthologs, so not all of it need apply to this organism.

Fatty acid biosynthesis, initiation (module M00082, partly present)
3. From the substrate of step 1: Acetyl-CoA <=> Acetyl-[acyl-carrier protein]. Reaction R01624. No gene is listed for this step.
4. Acetyl-[acyl-carrier protein] + Malonyl-[acyl-carrier protein] <=> Acetoacetyl-[acp]. Acetyl-[acyl-carrier protein] + Malonyl-[acyl-carrier protein] <=> Acetoacetyl-[acp] + CO2 + Acyl-carrier protein (R04355, EC 2.3.1.179). Catalysed by 3-oxoacyl-[acyl-carrier-protein] synthase II: EP01_06080.
Alternative to steps 3-4: Acetyl-CoA + Malonyl-[acyl-carrier protein] <=> Acetoacetyl-[acp]. Acetyl-CoA + Malonyl-[acyl-carrier protein] <=> Acetoacetyl-[acp] + CoA + CO2 (R10707, EC 2.3.1.180). Catalysed by 3-oxoacyl-[acyl-carrier-protein] synthase III: EP01_06100, EP01_13340.

Adenine ribonucleotide degradation, AMP => Urate (module M00958, partly present)
1. AMP <=> IMP. Reaction R00181. No gene is listed for this step.
2. IMP <=> Inosine. Reaction R01126. No gene is listed for this step.
3. From the substrate of step 1: AMP <=> Adenosine. Reaction R00183. No gene is listed for this step.
4. Adenosine <=> Inosine. Adenosine + H2O <=> Inosine + Ammonia (R01560, EC 3.5.4.4). Catalysed by adenosine deaminase: EP01_02545; purine-nucleoside/S-methyl-5'-thioadenosine phosphorylase / adenosine deaminase: EP01_11460.
5. Inosine <=> Hypoxanthine. Inosine + Orthophosphate <=> Hypoxanthine + alpha-D-Ribose 1-phosphate (R01863, EC 2.4.2.1). Catalysed by purine-nucleoside phosphorylase: EP01_11775; purine-nucleoside/S-methyl-5'-thioadenosine phosphorylase / adenosine deaminase: EP01_11460.
6. Hypoxanthine <=> Xanthine. Hypoxanthine + NAD+ + H2O <=> Xanthine + NADH + H+ (R01768, EC 1.17.1.4). Catalysed by xanthine dehydrogenase small subunit: EP01_09285; xanthine dehydrogenase large subunit: EP01_09290.
7. Xanthine <=> Urate. Xanthine + NAD+ + H2O <=> Urate + NADH + H+ (R02103, EC 1.17.1.4). Catalysed by xanthine dehydrogenase small subunit: EP01_09285; xanthine dehydrogenase large subunit: EP01_09290.

UDP-ManNAc3NAcA biosynthesis, UDP-GlcNAc => UDP-ManNAc3NAcA (module M01035, partly present)
1. UDP-N-acetyl-alpha-D-glucosamine <=> UDP-N-acetyl-2-amino-2-deoxy-D-glucuronate. UDP-N-acetyl-alpha-D-glucosamine + 2 NAD+ + H2O <=> UDP-N-acetyl-2-amino-2-deoxy-D-glucuronate + 2 NADH + 2 H+ (R00421, EC 1.1.1.136). Catalysed by UDP-N-acetyl-D-glucosamine/UDP-N-acetyl-D-galactosamine dehydrogenase: EP01_04570.
2. UDP-N-acetyl-2-amino-2-deoxy-D-glucuronate <=> UDP-2-acetamido-2-deoxy-alpha-D-ribo-hex-3-uluronate. UDP-N-acetyl-2-amino-2-deoxy-D-glucuronate + NAD+ <=> UDP-2-acetamido-2-deoxy-alpha-D-ribo-hex-3-uluronate + NADH + H+ (R10140, EC 1.1.1.335). Catalysed by UDP-N-acetyl-2-amino-2-deoxyglucuronate dehydrogenase: EP01_04555.
3. UDP-2-acetamido-2-deoxy-alpha-D-ribo-hex-3-uluronate <=> UDP-2-acetamido-3-amino-2,3-dideoxy-alpha-D-glucuronate. UDP-2-acetamido-2-deoxy-alpha-D-ribo-hex-3-uluronate + L-Glutamate <=> UDP-2-acetamido-3-amino-2,3-dideoxy-alpha-D-glucuronate + 2-Oxoglutarate (R10141, EC 2.6.1.98). Catalysed by UDP-2-acetamido-2-deoxy-ribo-hexuluronate aminotransferase: EP01_04625, EP01_07515.
4. UDP-2-acetamido-3-amino-2,3-dideoxy-alpha-D-glucuronate <=> UDP-2,3-diacetamido-2,3-dideoxy-alpha-D-glucuronate. Acetyl-CoA + UDP-2-acetamido-3-amino-2,3-dideoxy-alpha-D-glucuronate <=> CoA + UDP-2,3-diacetamido-2,3-dideoxy-alpha-D-glucuronate (R10100, EC 2.3.1.201). Catalysed by UDP-2-acetamido-3-amino-2,3-dideoxy-glucuronate N-acetyltransferase: EP01_04560.
5. UDP-2,3-diacetamido-2,3-dideoxy-alpha-D-glucuronate <=> UDP-2,3-diacetamido-2,3-dideoxy-alpha-D-mannuronate. Reaction R09600. No gene is listed for this step.

Methionine degradation (module M00035, partly present)
1. L-Methionine <=> S-Adenosyl-L-methionine. Orthophosphate + Diphosphate + S-Adenosyl-L-methionine <=> ATP + L-Methionine + H2O (R00177, EC 2.5.1.6). Catalysed by S-adenosylmethionine synthetase: EP01_18480.
2. S-Adenosyl-L-methionine <=> S-Adenosyl-L-homocysteine. Reaction R04858. No gene is listed for this step.
3. S-Adenosyl-L-homocysteine <=> L-Homocysteine. S-Adenosyl-L-homocysteine + H2O <=> Adenosine + L-Homocysteine (R00192, EC 3.13.2.1). Catalysed by adenosylhomocysteinase: EP01_16600.
4. L-Serine + L-Homocysteine <=> L-Cystathionine. Reaction R01290 (EP01_11485), as in step 1 of module M00338.

Polyamine biosynthesis, arginine => agmatine => putrescine => spermidine (module M00133, partly present)
1. L-Arginine <=> Agmatine. L-Arginine <=> Agmatine + CO2 (R00566, EC 4.1.1.19). Catalysed by arginine decarboxylase: EP01_13760.
2. Agmatine <=> Putrescine. Agmatine + H2O <=> Putrescine + Urea (R01157, EC 3.5.3.11). Catalysed by agmatinase: EP01_13730.
3. New starting compound: S-Adenosyl-L-methionine <=> S-Adenosylmethioninamine. Reaction R00178. No gene is listed for this step.
4. S-Adenosylmethioninamine + Putrescine <=> Spermidine. S-Adenosylmethioninamine + Putrescine <=> 5'-Methylthioadenosine + Spermidine (R01920, EC 2.5.1.16). Catalysed by spermidine synthase: EP01_03225.

C1-unit interconversion, prokaryotes (module M00140, partly present)
1. Tetrahydrofolate <=> 5,10-Methylenetetrahydrofolate. 5,10-Methylenetetrahydrofolate + Glycine + H2O <=> Tetrahydrofolate + L-Serine (R00945, EC 2.1.2.1). Catalysed by glycine hydroxymethyltransferase: glyA (EP01_06070).
2. 5,10-Methylenetetrahydrofolate <=> 5,10-Methenyltetrahydrofolate. 5,10-Methylenetetrahydrofolate + NADP+ <=> 5,10-Methenyltetrahydrofolate + NADPH (R01220, EC 1.5.1.5). Catalysed by methylenetetrahydrofolate dehydrogenase (NADP+) / methenyltetrahydrofolate cyclohydrolase: EP01_01715.
3. 5,10-Methenyltetrahydrofolate <=> 10-Formyltetrahydrofolate. 5,10-Methenyltetrahydrofolate + H2O <=> 10-Formyltetrahydrofolate + H+ (R01655, EC 3.5.4.9). Catalysed by methylenetetrahydrofolate dehydrogenase (NADP+) / methenyltetrahydrofolate cyclohydrolase: EP01_01715.
4. 10-Formyltetrahydrofolate <=> Tetrahydrofolate. Reaction R00943. No gene is listed for this step.

Denitrification, nitrate => nitrogen (module M00529, partly present)
1. Nitrate <=> Nitrite. Reaction R00798. No gene is listed for this step.
2. Nitrite <=> Nitric oxide. Nitric oxide + H2O + Ferricytochrome c <=> Nitrite + Ferrocytochrome c + H+ (R00783, EC 1.7.2.1). Catalysed by nitrite reductase (NO-forming): EP01_09160. Alternatively: Nitric oxide + H2O + Oxidized azurin <=> Nitrite + Reduced azurin + H+ (R00785, EC 1.7.2.1). Catalysed by nitrite reductase (NO-forming): EP01_09160.
3. Nitric oxide <=> Nitrous oxide. 2 Nitric oxide + 2 Ferrocytochrome c + 2 H+ <=> Nitrous oxide + 2 Ferricytochrome c + H2O (R00294, EC 1.7.2.5). Catalysed by nitric oxide reductase subunit C: EP01_09130; nitric oxide reductase subunit B: EP01_09125.
4. Nitrous oxide <=> Nitrogen. Reaction R02804. No gene is listed for this step.

Guanine ribonucleotide degradation, GMP => Urate (module M00959, partly present)
1. GMP <=> Guanosine. Reaction R01227. No gene is listed for this step.
2. Guanosine <=> Guanine. Guanosine + Orthophosphate <=> Guanine + alpha-D-Ribose 1-phosphate (R02147, EC 2.4.2.1). Catalysed by purine-nucleoside phosphorylase: EP01_11775; purine-nucleoside/S-methyl-5'-thioadenosine phosphorylase / adenosine deaminase: EP01_11460.
3. Guanine <=> Xanthine. Guanine + H2O <=> Xanthine + Ammonia (R01676, EC 3.5.4.3). Catalysed by guanine deaminase: EP01_12445.
4. Xanthine <=> Urate. Reaction R02103 (EP01_09285, EP01_09290), as in step 7 of module M00958.

dTDP-D-Fuc4NAc biosynthesis, Glc-1P => dTDP-D-Fuc4NAc (module M01025, partly present)
1. D-Glucose 1-phosphate <=> dTDP-glucose. dTTP + D-Glucose 1-phosphate <=> Diphosphate + dTDP-glucose (R02328, EC 2.7.7.24). Catalysed by glucose-1-phosphate thymidylyltransferase: EP01_05420.
2. dTDP-glucose <=> dTDP-4-oxo-6-deoxy-D-glucose. dTDP-glucose <=> dTDP-4-oxo-6-deoxy-D-glucose + H2O (R06513, EC 4.2.1.46). Catalysed by dTDP-glucose 4,6-dehydratase: EP01_05415.
3. dTDP-4-oxo-6-deoxy-D-glucose <=> dTDP-4-amino-4,6-dideoxy-D-galactose. dTDP-4-amino-4,6-dideoxy-D-galactose + 2-Oxoglutarate <=> dTDP-4-oxo-6-deoxy-D-glucose + L-Glutamate (R04438, EC 2.6.1.59). Catalysed by dTDP-4-amino-4,6-dideoxygalactose transaminase: EP01_05425.
4. dTDP-4-amino-4,6-dideoxy-D-galactose <=> dTDP-4-acetamido-4,6-dideoxy-alpha-D-galactose. Reaction R10142. No gene is listed for this step.

GABA biosynthesis, eukaryotes, putrescine => GABA (module M00135, partly present)
1. Putrescine <=> N-Acetylputrescine. Reaction R01156. No gene is listed for this step.
2. N-Acetylputrescine <=> N4-Acetylaminobutanal. N-Acetylputrescine + H2O + Oxygen <=> N4-Acetylaminobutanal + Ammonia + Hydrogen peroxide (R04025, EC 1.4.3.4). Catalysed by monoamine oxidase: EP01_08845.
3. N4-Acetylaminobutanal <=> 4-Acetamidobutanoate. N4-Acetylaminobutanal + NAD+ + H2O <=> 4-Acetamidobutanoate + NADH + H+ (R05050, EC 1.2.1.3). Catalysed by aldehyde dehydrogenase (NAD+): EP01_07610.
4. 4-Acetamidobutanoate <=> 4-Aminobutanoate. Reaction R01987. No gene is listed for this step.

Lipoic acid biosynthesis, plants and bacteria, octanoyl-ACP => dihydrolipoyl-E2/H (module M00881, partly present)
1. Octanoyl-[acp] <=> [Lipoyl-carrier protein E2]-N6-octanoyl-L-lysine. Octanoyl-[acp] + Lipoyl-carrier protein E2 <=> [Lipoyl-carrier protein E2]-N6-octanoyl-L-lysine + Acyl-carrier protein (R12427, EC 2.3.1.181). Catalysed by lipoyl(octanoyl) transferase: EP01_18080.
2. [Lipoyl-carrier protein E2]-N6-octanoyl-L-lysine <=> Enzyme N6-(dihydrolipoyl)lysine. Reaction R12423. No gene is listed for this step.
3. From the substrate of step 1: Octanoyl-[acp] <=> [Glycine cleavage system H]-N6-octanoyl-L-lysine. Octanoyl-[acp] + Glycine cleavage system H <=> [Glycine cleavage system H]-N6-octanoyl-L-lysine + Acyl-carrier protein (R12428, EC 2.3.1.181). Catalysed by lipoyl(octanoyl) transferase: EP01_18080.
4. [Glycine cleavage system H]-N6-octanoyl-L-lysine <=> Dihydrolipoylprotein. Reaction R12424. No gene is listed for this step.

Further reactions
Acetoacetyl-[acp] <=> (3R)-3-Hydroxybutanoyl-[acyl-carrier protein]. (3R)-3-Hydroxybutanoyl-[acyl-carrier protein] + NADP+ <=> Acetoacetyl-[acp] + NADPH + H+ (R04533, EC 1.1.1.100). Catalysed by 3-oxoacyl-[acyl-carrier protein] reductase: EP01_06090, EP01_13345, EP01_14420.
Butyryl-[acp] + Malonyl-[acyl-carrier protein] <=> 3-Oxohexanoyl-[acp]. Butyryl-[acp] + Malonyl-[acyl-carrier protein] <=> 3-Oxohexanoyl-[acp] + CO2 + Acyl-carrier protein (R04952, EC 2.3.1.179). Catalysed by 3-oxoacyl-[acyl-carrier-protein] synthase II: EP01_06080.
3-Oxohexanoyl-[acp] <=> (3R)-3-Hydroxyhexanoyl-[acyl-carrier protein]. (3R)-3-Hydroxyhexanoyl-[acyl-carrier protein] + NADP+ <=> 3-Oxohexanoyl-[acp] + NADPH + H+ (R04953, EC 1.1.1.100). Catalysed by 3-oxoacyl-[acyl-carrier protein] reductase: EP01_06090, EP01_13345, EP01_14420.
Hexanoyl-[acp] + Malonyl-[acyl-carrier protein] <=> 3-Oxooctanoyl-[acp]. Hexanoyl-[acp] + Malonyl-[acyl-carrier protein] <=> 3-Oxooctanoyl-[acp] + CO2 + Acyl-carrier protein (R04957, EC 2.3.1.179). Catalysed by 3-oxoacyl-[acyl-carrier-protein] synthase II: EP01_06080.
3-Oxooctanoyl-[acp] <=> (3R)-3-Hydroxyoctanoyl-[acyl-carrier protein]. (3R)-3-Hydroxyoctanoyl-[acyl-carrier protein] + NADP+ <=> 3-Oxooctanoyl-[acp] + NADPH + H+ (R04536, EC 1.1.1.100). Catalysed by 3-oxoacyl-[acyl-carrier protein] reductase: EP01_06090, EP01_13345, EP01_14420.
Octanoyl-[acp] + Malonyl-[acyl-carrier protein] <=> 3-Oxodecanoyl-[acp]. Octanoyl-[acp] + Malonyl-[acyl-carrier protein] <=> 3-Oxodecanoyl-[acp] + CO2 + Acyl-carrier protein (R04960, EC 2.3.1.179). Catalysed by 3-oxoacyl-[acyl-carrier-protein] synthase II: EP01_06080.
3-Oxodecanoyl-[acp] <=> (3R)-3-Hydroxydecanoyl-[acyl-carrier protein]. (3R)-3-Hydroxydecanoyl-[acyl-carrier protein] + NADP+ <=> 3-Oxodecanoyl-[acp] + NADPH (R04534, EC 1.1.1.100). Catalysed by 3-oxoacyl-[acyl-carrier protein] reductase: EP01_06090, EP01_13345, EP01_14420.
Decanoyl-[acp] + Malonyl-[acyl-carrier protein] <=> 3-Oxododecanoyl-[acp]. Decanoyl-[acp] + Malonyl-[acyl-carrier protein] <=> 3-Oxododecanoyl-[acp] + CO2 + Acyl-carrier protein (R04963, EC 2.3.1.179). Catalysed by 3-oxoacyl-[acyl-carrier-protein] synthase II: EP01_06080.
3-Oxododecanoyl-[acp] <=> (3R)-3-Hydroxydodecanoyl-[acyl-carrier protein]. (3R)-3-Hydroxydodecanoyl-[acyl-carrier protein] + NADP+ <=> 3-Oxododecanoyl-[acp] + NADPH + H+ (R04964, EC 1.1.1.100). Catalysed by 3-oxoacyl-[acyl-carrier protein] reductase: EP01_06090, EP01_13345, EP01_14420.
Dodecanoyl-[acyl-carrier protein] + Malonyl-[acyl-carrier protein] <=> 3-Oxotetradecanoyl-[acp]. Dodecanoyl-[acyl-carrier protein] + Malonyl-[acyl-carrier protein] <=> 3-Oxotetradecanoyl-[acp] + CO2 + Acyl-carrier protein (R04726, EC 2.3.1.179). Catalysed by 3-oxoacyl-[acyl-carrier-protein] synthase II: EP01_06080.
3-Oxotetradecanoyl-[acp] <=> (3R)-3-Hydroxytetradecanoyl-[acyl-carrier protein]. (3R)-3-Hydroxytetradecanoyl-[acyl-carrier protein] + NADP+ <=> 3-Oxotetradecanoyl-[acp] + NADPH + H+ (R04566, EC 1.1.1.100). Catalysed by 3-oxoacyl-[acyl-carrier protein] reductase: EP01_06090, EP01_13345, EP01_14420.
Tetradecanoyl-[acp] + Malonyl-[acyl-carrier protein] <=> 3-Oxohexadecanoyl-[acp]. Tetradecanoyl-[acp] + Malonyl-[acyl-carrier protein] <=> 3-Oxohexadecanoyl-[acp] + CO2 + Acyl-carrier protein (R04968, EC 2.3.1.179). Catalysed by 3-oxoacyl-[acyl-carrier-protein] synthase II: EP01_06080.
3-Oxohexadecanoyl-[acp] <=> (3R)-3-Hydroxypalmitoyl-[acyl-carrier protein]. (3R)-3-Hydroxypalmitoyl-[acyl-carrier protein] + NADP+ <=> 3-Oxohexadecanoyl-[acp] + NADPH + H+ (R04543, EC 1.1.1.100). Catalysed by 3-oxoacyl-[acyl-carrier protein] reductase: EP01_06090, EP01_13345, EP01_14420.
Delta7-Avenasterol <=> 5-Dehydroavenasterol. Delta7-Avenasterol + 2 Ferrocytochrome b5 + Oxygen + 2 H+ <=> 5-Dehydroavenasterol + 2 Ferricytochrome b5 + 2 H2O (R07486, EC 1.14.19.20). Catalysed by Delta7-sterol 5-desaturase: EP01_04755.
Episterol <=> 5-Dehydroepisterol. Episterol + 2 Ferrocytochrome b5 + Oxygen + 2 H+ <=> 5-Dehydroepisterol + 2 Ferricytochrome b5 + 2 H2O (R07491, EC 1.14.19.20). Catalysed by Delta7-sterol 5-desaturase: EP01_04755.
3-Oxopropanoate <=> 3-Hydroxypropanoate. 3-Hydroxypropanoate + NADP+ <=> 3-Oxopropanoate + NADPH + H+ (R09289, EC 1.1.1.-). Catalysed by 3-hydroxy acid dehydrogenase / malonic semialdehyde reductase: EP01_16495.
3-Hydroxypropionyl-CoA <=> Propenoyl-CoA. 3-Hydroxypropionyl-CoA <=> Propenoyl-CoA + H2O (R03045, EC 4.2.1.17). Catalysed by 3-hydroxyacyl-CoA dehydrogenase / enoyl-CoA hydratase / 3-hydroxybutyryl-CoA epimerase: EP01_05280.
Propanoyl-CoA <=> (S)-Methylmalonyl-CoA. ATP + Propanoyl-CoA + HCO3- <=> ADP + Orthophosphate + (S)-Methylmalonyl-CoA (R01859, EC 6.4.1.3). Catalysed by propionyl-CoA carboxylase beta subunit: EP01_11785.
Lathosterol <=> 7-Dehydrocholesterol. Lathosterol + 2 Ferrocytochrome b5 + Oxygen + 2 H+ <=> 7-Dehydrocholesterol + 2 Ferricytochrome b5 + 2 H2O (R07215, EC 1.14.19.20). Catalysed by Delta7-sterol 5-desaturase: EP01_04755.
2-Hydroxymuconate semialdehyde <=> 2-Hydroxymuconate. 2-Hydroxymuconate semialdehyde + NAD+ + H2O <=> 2-Hydroxymuconate + NADH + H+ (R02762, EC 1.2.1.85). Catalysed by aminomuconate-semialdehyde/2-hydroxymuconate-6-semialdehyde dehydrogenase: EP01_17230.
2-Hydroxy-5-methyl-cis,cis-muconic semialdehyde <=> 2-Hydroxy-5-methyl-cis,cis-muconate. 2-Hydroxy-5-methyl-cis,cis-muconic semialdehyde + NAD+ + H2O <=> 2-Hydroxy-5-methyl-cis,cis-muconate + NADH + H+ (R05353, EC 1.2.1.85). Catalysed by aminomuconate-semialdehyde/2-hydroxymuconate-6-semialdehyde dehydrogenase: EP01_17230.
3-Oxo-OPC8-CoA <=> OPC6-CoA. OPC6-CoA + Acetyl-CoA <=> CoA + 3-Oxo-OPC8-CoA (R07891, EC 2.3.1.16). Catalysed by acetyl-CoA acyltransferase: EP01_05275.
3-Oxo-OPC6-CoA <=> OPC4-CoA. OPC4-CoA + Acetyl-CoA <=> CoA + 3-Oxo-OPC6-CoA (R07895, EC 2.3.1.16). Catalysed by acetyl-CoA acyltransferase: EP01_05275.
3-Oxo-OPC4-CoA <=> (+)-7-Isojasmonic acid CoA. (+)-7-Isojasmonic acid CoA + Acetyl-CoA <=> CoA + 3-Oxo-OPC4-CoA (R07899, EC 2.3.1.16). Catalysed by acetyl-CoA acyltransferase: EP01_05275.
Dolichyl phosphate <=> Dolichyl beta-D-glucosyl phosphate. UDP-glucose + Dolichyl phosphate <=> UDP + Dolichyl beta-D-glucosyl phosphate (R01005, EC 2.4.1.117). Catalysed by dolichyl-phosphate beta-glucosyltransferase: EP01_07630.
Phosphoenolpyruvate <=> Oxaloacetate. Orthophosphate + Oxaloacetate <=> H2O + Phosphoenolpyruvate + CO2 (R00345, EC 4.1.1.31). Catalysed by phosphoenolpyruvate carboxylase: EP01_17350.
(R)-3-Hydroxybutanoyl-CoA <=> Crotonoyl-CoA. (R)-3-Hydroxybutanoyl-CoA <=> Crotonoyl-CoA + H2O (R03027, EC 4.2.1.55). Catalysed by 3-hydroxybutyryl-CoA dehydratase: EP01_18065.
2-Oxoglutarate <=> L-Glutamate. L-Glutamate + NADP+ + H2O <=> 2-Oxoglutarate + Ammonia + NADPH + H+ (R00248, EC 1.4.1.3). Catalysed by glutamate dehydrogenase (NAD(P)+): EP01_17850.
D-Erythrose 4-phosphate + Glycerone phosphate <=> Sedoheptulose 1,7-bisphosphate. Sedoheptulose 1,7-bisphosphate <=> Glycerone phosphate + D-Erythrose 4-phosphate (R01829, EC 4.1.2.13). Catalysed by fructose-bisphosphate aldolase, class I: EP01_07950.
5'-Methylthioadenosine <=> 5-Methylthio-D-ribose. 5'-Methylthioadenosine + H2O <=> Adenine + 5-Methylthio-D-ribose (R01401, EC 3.2.2.9). Catalysed by adenosylhomocysteine nucleosidase: EP01_09380, EP01_18460.
5'-Methylthioadenosine <=> S-Methyl-5-thio-D-ribose 1-phosphate. 5'-Methylthioadenosine + Orthophosphate <=> Adenine + S-Methyl-5-thio-D-ribose 1-phosphate (R01402, EC 2.4.2.28). Catalysed by purine-nucleoside/S-methyl-5'-thioadenosine phosphorylase / adenosine deaminase: EP01_11460.
(S)-3-Methyl-2-oxopentanoic acid <=> L-Isoleucine. L-Isoleucine + 2-Oxoglutarate <=> (S)-3-Methyl-2-oxopentanoic acid + L-Glutamate (R02199, EC 2.6.1.42). Catalysed by branched-chain amino acid aminotransferase: EP01_15690.
5-Oxopentanoate <=> Glutarate. 5-Oxopentanoate + NAD+ + H2O <=> Glutarate + NADH + H+ (R02401, EC 1.2.1.20). Catalysed by succinate-semialdehyde dehydrogenase / glutarate-semialdehyde dehydrogenase: EP01_05680.
3-(Imidazol-4-yl)-2-oxopropyl phosphate <=> L-Histidinol phosphate. L-Histidinol phosphate + 2-Oxoglutarate <=> 3-(Imidazol-4-yl)-2-oxopropyl phosphate + L-Glutamate (R03243, EC 2.6.1.9). Catalysed by histidinol-phosphate aminotransferase: EP01_15375.
alpha-D-Glucose 6-phosphate <=> beta-D-Glucose 6-phosphate (R02739, EC 5.3.1.9). Catalysed by glucose-6-phosphate isomerase: EP01_17965.
2-Phosphoglycolate <=> Glycolate. 2-Phosphoglycolate + H2O <=> Glycolate + Orthophosphate (R01334, EC 3.1.3.18). Catalysed by phosphoglycolate phosphatase: EP01_13830.
Malonyl-[acp] methyl ester <=> 3-Ketoglutaryl-[acp] methyl ester. Malonyl-[acp] methyl ester + Malonyl-[acyl-carrier protein] <=> 3-Ketoglutaryl-[acp] methyl ester + CO2 + Acyl-carrier protein (R10115, EC 2.3.1.179). Catalysed by 3-oxoacyl-[acyl-carrier-protein] synthase II: EP01_06080.
3-Ketoglutaryl-[acp] methyl ester <=> 3-Hydroxyglutaryl-[acp] methyl ester. 3-Ketoglutaryl-[acp] methyl ester + NADPH + H+ <=> 3-Hydroxyglutaryl-[acp] methyl ester + NADP+ (R10116, EC 1.1.1.100). Catalysed by 3-oxoacyl-[acyl-carrier protein] reductase: EP01_06090, EP01_13345, EP01_14420.
Glutaryl-[acp] methyl ester <=> 3-Ketopimeloyl-[acp] methyl ester. Glutaryl-[acp] methyl ester + Malonyl-[acyl-carrier protein] <=> 3-Ketopimeloyl-[acp] methyl ester + CO2 + Acyl-carrier protein (R10119, EC 2.3.1.179). Catalysed by 3-oxoacyl-[acyl-carrier-protein] synthase II: EP01_06080.
3-Ketopimeloyl-[acp] methyl ester <=> 3-Hydroxypimeloyl-[acp] methyl ester. 3-Ketopimeloyl-[acp] methyl ester + NADPH + H+ <=> 3-Hydroxypimeloyl-[acp] methyl ester + NADP+ (R10120, EC 1.1.1.100). Catalysed by 3-oxoacyl-[acyl-carrier protein] reductase: EP01_06090, EP01_13345, EP01_14420.
Uridine <=> alpha-D-Ribose 1-phosphate. Uridine + Orthophosphate <=> Uracil + alpha-D-Ribose 1-phosphate (R01876, EC 2.4.2.2). Catalysed by pyrimidine-nucleoside phosphorylase: EP01_11770.
Thiamin monophosphate <=> Thiamin diphosphate. ATP + Thiamin monophosphate <=> ADP + Thiamin diphosphate (R00617, EC 2.7.4.16). Catalysed by thiamine-monophosphate kinase: EP01_15140.
2-Polyprenyl-6-hydroxyphenol <=> 2-Polyprenyl-6-methoxyphenol. 2-Polyprenyl-6-hydroxyphenol + S-Adenosyl-L-methionine <=> 2-Polyprenyl-6-methoxyphenol + S-Adenosyl-L-homocysteine (R08769, EC 2.1.1.222). Catalysed by 2-polyprenyl-6-hydroxyphenyl methylase / 3-demethylubiquinone-9 3-methyltransferase: EP01_03275.
2-Methoxy-6-all-trans-polyprenyl-1,4-benzoquinol <=> 5-Methoxy-2-methyl-3-(all-trans-polyprenyl)benzene-1,4-diol. S-Adenosyl-L-methionine + 2-Methoxy-6-all-trans-polyprenyl-1,4-benzoquinol <=> S-Adenosyl-L-homocysteine + 5-Methoxy-2-methyl-3-(all-trans-polyprenyl)benzene-1,4-diol (R09737, EC 2.1.1.201). Catalysed by demethylmenaquinone methyltransferase / 2-methoxy-6-polyprenyl-1,4-benzoquinol methylase: EP01_02600.
3-Demethylubiquinol <=> Ubiquinol. S-Adenosyl-L-methionine + 3-Demethylubiquinol <=> S-Adenosyl-L-homocysteine + Ubiquinol (R12657, EC 2.1.1.64). Catalysed by 2-polyprenyl-6-hydroxyphenyl methylase / 3-demethylubiquinone-9 3-methyltransferase: EP01_03275.
L-Homoserine <=> O-Phospho-L-homoserine. ATP + L-Homoserine <=> ADP + O-Phospho-L-homoserine (R01771, EC 2.7.1.39). Catalysed by homoserine kinase type II: EP01_06245.
Cob(II)yrinate a,c diamide <=> Adenosyl cobyrinate a,c diamide. 2 ATP + 2 Cob(II)yrinate a,c diamide + [Reduced NADPH---hemoprotein reductase] <=> 2 Triphosphate + 2 Adenosyl cobyrinate a,c diamide + [Oxidized NADPH---hemoprotein reductase] (R12184, EC 2.5.1.17). Catalysed by cob(I)alamin adenosyltransferase: EP01_04225.
(GlcNAc)4 (Man)3 (Asn)1 <=> (GlcNAc)5 (Man)3 (Asn)1. UDP-N-acetyl-D-glucosamine + G00015 <=> UDP + G00019 (R05986, EC 2.4.1.144). Catalysed by beta-1,4-mannosyl-glycoprotein beta-1,4-N-acetylglucosaminyltransferase: EP01_04540.
5-Carboxy-2-pentenoyl-CoA <=> (3S)-3-Hydroxyadipyl-CoA. 5-Carboxy-2-pentenoyl-CoA + H2O <=> (3S)-3-Hydroxyadipyl-CoA (R06942, EC 4.2.1.17). Catalysed by 3-hydroxyacyl-CoA dehydrogenase / enoyl-CoA hydratase / 3-hydroxybutyryl-CoA epimerase: EP01_05280.
(3S)-3-Hydroxyadipyl-CoA <=> 3-Oxoadipyl-CoA. (3S)-3-Hydroxyadipyl-CoA + NAD+ <=> 3-Oxoadipyl-CoA + NADH + H+ (R06941, EC 1.1.1.157, 1.1.1.35). Catalysed by 3-hydroxybutyryl-CoA dehydrogenase: EP01_05340; 3-hydroxyacyl-CoA dehydrogenase / enoyl-CoA hydratase / 3-hydroxybutyryl-CoA epimerase: EP01_05280.
3-Oxoadipyl-CoA <=> Succinyl-CoA. Succinyl-CoA + Acetyl-CoA <=> CoA + 3-Oxoadipyl-CoA (R00829, EC 2.3.1.16). Catalysed by acetyl-CoA acyltransferase: EP01_05275.
L-Tryptophan <=> L-Formylkynurenine. L-Tryptophan + Oxygen <=> L-Formylkynurenine (R00678, EC 1.13.11.11). Catalysed by tryptophan 2,3-dioxygenase: EP01_05160.
Oxaloacetate <=> L-Aspartate. L-Aspartate + 2-Oxoglutarate <=> Oxaloacetate + L-Glutamate (R00355, EC 2.6.1.1). Catalysed by aspartate aminotransferase: EP01_17420.
Anthraniloyl-CoA <=> 2-Methylquinolin-4-ol. Anthraniloyl-CoA + 2 Malonyl-CoA <=> 2-Methylquinolin-4-ol + 3 CO2 + 3 CoA (R12049, EC 2.3.1.-). Catalysed by acyl carrier protein: EP01_06085.
Acetate <=> Acetyl-CoA. ATP + Acetate + CoA <=> AMP + Diphosphate + Acetyl-CoA (R00235, EC 6.2.1.1). Catalysed by acetyl-CoA synthetase: EP01_14410, EP01_16445.
2-Aminomuconate semialdehyde <=> 2-Aminomuconate. 2-Aminomuconate semialdehyde + NAD+ + H2O <=> 2-Aminomuconate + H+ + NADH (R03889, EC 1.2.1.32). Catalysed by aminomuconate-semialdehyde/2-hydroxymuconate-6-semialdehyde dehydrogenase: EP01_17230.
Thiamin monophosphate <=> Thiamine. Thiamin monophosphate + H2O <=> Thiamine + Orthophosphate (R02135, EC 3.1.3.100). Catalysed by ribosome biogenesis GTPase / thiamine phosphate phosphatase: EP01_09675.
UDP-N-acetyl-alpha-D-glucosamine <=> UDP-2-acetamido-4-dehydro-2,6-dideoxyglucose. UDP-N-acetyl-alpha-D-glucosamine <=> UDP-2-acetamido-4-dehydro-2,6-dideoxyglucose + H2O (R10266, EC 4.2.1.135). Catalysed by UDP-N-acetylglucosamine 4,6-dehydratase: EP01_04620.
2-trans,6-trans-Farnesal <=> Farnesoic acid. 2-trans,6-trans-Farnesal + NAD+ + H2O <=> Farnesoic acid + NADH + H+ (R08146, EC 1.2.1.3). Catalysed by aldehyde dehydrogenase (NAD+): EP01_07610.
L-Threonine <=> 2-Oxobutanoate. L-Threonine <=> 2-Oxobutanoate + Ammonia (R00996, EC 4.3.1.19). Catalysed by threonine dehydratase: EP01_15350.
S-Adenosyl-L-homocysteine <=> S-Ribosyl-L-homocysteine. S-Adenosyl-L-homocysteine + H2O <=> S-Ribosyl-L-homocysteine + Adenine (R00194, EC 3.2.2.9). Catalysed by adenosylhomocysteine nucleosidase: EP01_09380, EP01_18460.
L-Tryptophan <=> 7-Chloro-L-tryptophan. L-Tryptophan + FADH2 + Cl- + Oxygen + H+ <=> 7-Chloro-L-tryptophan + FAD + 2 H2O (R09570, EC 1.14.19.9). Catalysed by tryptophan 7-halogenase: EP01_16870.
7,8-Dihydroneopterin 3'-triphosphate <=> 6-Pyruvoyltetrahydropterin. 7,8-Dihydroneopterin 3'-triphosphate <=> 6-Pyruvoyltetrahydropterin + Triphosphate (R04286, EC 4.2.3.12). Catalysed by 6-pyruvoyltetrahydropterin/6-carboxytetrahydropterin synthase: EP01_05385, EP01_05390, EP01_05885.
Ammonia <=> L-Glutamine. ATP + L-Glutamate + Ammonia <=> ADP + Orthophosphate + L-Glutamine (R00253, EC 6.3.1.2). Catalysed by glutamine synthetase: glnA (EP01_13280).
(2R)-3-Sulfolactate <=> 3-Sulfopyruvate. (2R)-3-Sulfolactate + NAD+ <=> 3-Sulfopyruvate + NADH + H+ (R07136, EC 1.1.1.37). Catalysed by malate dehydrogenase: EP01_14760.
D-glycero-beta-D-manno-Heptose 7-phosphate <=> D-glycero-beta-D-manno-Heptose 1,7-bisphosphate. ATP + D-glycero-beta-D-manno-Heptose 7-phosphate <=> ADP + D-glycero-beta-D-manno-Heptose 1,7-bisphosphate (R05646, EC 2.7.1.167). Catalysed by D-glycero-beta-D-manno-heptose-7-phosphate kinase: EP01_17865.
ADP-D-glycero-beta-D-manno-heptose <=> ADP-L-glycero-beta-D-manno-heptose (R05176, EC 5.1.3.20). Catalysed by ADP-L-glycero-D-manno-heptose 6-epimerase: EP01_02865.
3-Oxopropanoate <=> Acetyl-CoA. 3-Oxopropanoate + CoA + NAD+ <=> Acetyl-CoA + CO2 + NADH + H+ (R00705, EC 1.2.1.18, 1.2.1.27). Catalysed by malonate-semialdehyde dehydrogenase (acetylating) / methylmalonate-semialdehyde dehydrogenase: EP01_03895.
3-Oxopropanoate <=> Acetyl-CoA. 3-Oxopropanoate + CoA + NADP+ <=> Acetyl-CoA + CO2 + NADPH + H+ (R00706, EC 1.2.1.18). Catalysed by malonate-semialdehyde dehydrogenase (acetylating) / methylmalonate-semialdehyde dehydrogenase: EP01_03895.
2-Hydroxycyclohexane-1-carbonyl-CoA <=> 2-Oxocyclohexane-1-carbonyl-CoA. 2-Hydroxycyclohexane-1-carbonyl-CoA + NAD+ <=> 2-Oxocyclohexane-1-carbonyl-CoA + NADH + H+ (R05582, EC 1.1.1.-). Catalysed by 2-hydroxycyclohexanecarboxyl-CoA dehydrogenase: EP01_13955.
4'-Dephosphorylated 1-PEtN-KDO-lipid A <=> H. pylori KDO-lipid A. 4'-Dephosphorylated 1-PEtN-KDO-lipid A + H2O <=> H. pylori KDO-lipid A + (R)-3-(Tetradecanoyloxy)hexadecanoic acid (R12204, EC 3.1.1.-). Catalysed by lipid A 3-O-deacylase: EP01_05875.
L-Arginine <=> N2-Succinyl-L-arginine. Succinyl-CoA + L-Arginine <=> CoA + N2-Succinyl-L-arginine (R00832, EC 2.3.1.109). Catalysed by arginine N-succinyltransferase: EP01_12650.
N-Succinyl-L-glutamate 5-semialdehyde <=> N-Succinyl-L-glutamate. N-Succinyl-L-glutamate 5-semialdehyde + NAD+ + H2O <=> N-Succinyl-L-glutamate + NADH + H+ (R05049, EC 1.2.1.71). Catalysed by succinylglutamic semialdehyde dehydrogenase: EP01_12655.
L-Serine <=> Pyruvate. L-Serine <=> Pyruvate + Ammonia (R00220, EC 4.3.1.19). Catalysed by threonine dehydratase: EP01_15350.
3-Aminopropanal <=> beta-Alanine. 3-Aminopropanal + NAD+ + H2O <=> beta-Alanine + NADH + H+ (R00904, EC 1.2.1.3). Catalysed by aldehyde dehydrogenase (NAD+): EP01_07610.
CDP-glucose <=> CDP-4-dehydro-6-deoxy-D-glucose. CDP-glucose <=> CDP-4-dehydro-6-deoxy-D-glucose + H2O (R02426, EC 4.2.1.45). Catalysed by CDP-glucose 4,6-dehydratase: EP01_04515.
L-Glutamate + L-Cysteine <=> gamma-L-Glutamyl-L-cysteine. ATP + L-Glutamate + L-Cysteine <=> ADP + Orthophosphate + gamma-L-Glutamyl-L-cysteine (R00894, EC 6.3.2.2). Catalysed by glutamate---cysteine ligase: EP01_11275; glutamate---cysteine ligase / carboxylate-amine ligase: EP01_07595.
1D-myo-Inositol 3-phosphate <=> myo-Inositol. 1D-myo-Inositol 3-phosphate + H2O <=> myo-Inositol + Orthophosphate (R01187, EC 3.1.3.25). Catalysed by myo-inositol-1(or 4)-monophosphatase: EP01_01900.
gamma-L-Glutamylputrescine <=> gamma-Glutamyl-gamma-aminobutyraldehyde. gamma-L-Glutamylputrescine + H2O + Oxygen <=> gamma-Glutamyl-gamma-aminobutyraldehyde + Ammonia + Hydrogen peroxide (R07415, EC 1.4.3.-). Catalysed by gamma-glutamylputrescine oxidase: EP01_05285.
(S)-1-Pyrroline-5-carboxylate <=> L-Proline. L-Proline + NADP+ <=> (S)-1-Pyrroline-5-carboxylate + NADPH + H+ (R01251, EC 1.5.1.2). Catalysed by pyrroline-5-carboxylate reductase: EP01_14230.
UDP-alpha-D-galactose <=> UDP-glucose. UDP-glucose <=> UDP-alpha-D-galactose (R00291, EC 5.1.3.2). Catalysed by UDP-glucose 4-epimerase: EP01_01100.
2-Oxo-2,3-dihydrofuran-5-acetate <=> 3-Oxoadipate. 2-Oxo-2,3-dihydrofuran-5-acetate + H2O <=> 3-Oxoadipate (R02991, EC 3.1.1.24). Catalysed by 3-oxoadipate enol-lactonase: EP01_06115.
1-Acyl-sn-glycerol 3-phosphate <=> Phosphatidate. Phosphatidate + CoA <=> 1-Acyl-sn-glycerol 3-phosphate + Acyl-CoA (R02241, EC 2.3.1.51). Catalysed by 1-acyl-sn-glycerol-3-phosphate acyltransferase: EP01_05320, EP01_10565.
2,5-Dioxopentanoate <=> 2-Oxoglutarate. 2,5-Dioxopentanoate + NADP+ + H2O <=> 2-Oxoglutarate + NADPH + H+ (R00264, EC 1.2.1.3). Catalysed by aldehyde dehydrogenase (NAD+): EP01_07610.
(S)-1-Pyrroline-5-carboxylate <=> L-Proline. L-Proline + NAD+ <=> (S)-1-Pyrroline-5-carboxylate + NADH + H+ (R01248, EC 1.5.1.2). Catalysed by pyrroline-5-carboxylate reductase: EP01_14230.
D-glycero-alpha-D-manno-Heptose 7-phosphate <=> D-glycero-alpha-D-manno-Heptose 1,7-bisphosphate. D-glycero-alpha-D-manno-Heptose 7-phosphate + ATP <=> D-glycero-alpha-D-manno-Heptose 1,7-bisphosphate + ADP (R09770, EC 2.7.1.168). Catalysed by D-glycero-alpha-D-manno-heptose-7-phosphate kinase: EP01_15225.
UDP-N-acetyl-D-galactosamine <=> UDP-N-acetyl-D-galactosaminuronic acid. UDP-N-acetyl-D-galactosamine + 2 NAD+ + H2O <=> UDP-N-acetyl-D-galactosaminuronic acid + 2 NADH + 2 H+ (R06894, EC 1.1.1.-). Catalysed by UDP-N-acetyl-D-glucosamine/UDP-N-acetyl-D-galactosamine dehydrogenase: EP01_04570.
N-Acetylmuramate <=> N-Acetylmuramic acid alpha-1-phosphate. N-Acetylmuramate + ATP <=> N-Acetylmuramic acid alpha-1-phosphate + ADP (R11024, EC 2.7.1.221). Catalysed by N-acetylmuramate 1-kinase: EP01_12765.
3-Phospho-D-glycerate <=> 3-Phosphonooxypyruvate. 3-Phospho-D-glycerate + NAD+ <=> 3-Phosphonooxypyruvate + NADH + H+ (R01513, EC 1.1.1.95). Catalysed by D-3-phosphoglycerate dehydrogenase / 2-oxoglutarate reductase: EP01_03565, EP01_10550.
Chorismate <=> Prephenate (R01715, EC 5.4.99.5). Catalysed by chorismate mutase: EP01_14745.
Phenylpyruvate <=> L-Phenylalanine. L-Phenylalanine + 2-Oxoglutarate <=> Phenylpyruvate + L-Glutamate (R00694, EC 2.6.1.1, 2.6.1.9). Catalysed by aspartate aminotransferase: EP01_17420; histidinol-phosphate aminotransferase: EP01_15375.
Succinate semialdehyde <=> Succinate. Succinate semialdehyde + NAD+ + H2O <=> Succinate + NADH + H+ (R00713, EC 1.2.1.16). Catalysed by succinate-semialdehyde dehydrogenase / glutarate-semialdehyde dehydrogenase: EP01_05680.
Succinate semialdehyde <=> Succinate. Succinate semialdehyde + NADP+ + H2O <=> Succinate + NADPH + H+ (R00714, EC 1.2.1.16, 1.2.1.79). Catalysed by succinate-semialdehyde dehydrogenase / glutarate-semialdehyde dehydrogenase: EP01_05680.
Nitrite <=> Ammonia. Ammonia + 2 H2O + 6 Ferricytochrome c <=> Nitrite + 6 Ferrocytochrome c + 6 H+ (R05712, EC 1.7.2.2). Catalysed by nitrite reductase (cytochrome c-552): EP01_10250; cytochrome c nitrite reductase small subunit: EP01_10245.
Starch <=> D-Glucose 1-phosphate. Starch + Orthophosphate <=> Amylose + D-Glucose 1-phosphate (R02111, EC 2.4.1.1). Catalysed by pullulanase: EP01_16110.
D-Glucose 1-phosphate <=> D-Glucose 6-phosphate (R08639, EC 5.4.2.2). Catalysed by phosphomannomutase / phosphoglucomutase: EP01_12110.
Hexadecanoic acid <=> Palmitoyl-CoA. ATP + Hexadecanoic acid + CoA <=> AMP + Palmitoyl-CoA + Diphosphate (R01280, EC 6.2.1.3). Catalysed by long-chain-fatty-acid---CoA ligase: EP01_01045, EP01_05130.
